Lipoic acid metabolism in Streptococcus salivarius (strain JIM8777)
Subsystem of Path2Models BMID000000142064, a genome-scale metabolic model of Streptococcus salivarius (strain JIM8777). It holds 2 reactions and 1 gene.
The model assigns no subsystems; reactions are grouped by the KEGG pathway of their KEGG reaction, so a group may be only a fragment of its pathway. Arrows are two-way because the pipeline did not curate directions.

1. R07771 (MNXR60509_i), EC 2.7.7.63
   AMP + a [lipoyl-carrier protein] N6-lipoyl-L-lysine ⇌ lipoyl-AMP(1-) + apoprotein  (intracellular)
   Genes: SALIVA_RS05315 [SALIVA_1088]

2. ATP:lipoate adenylyltransferase (MNXR8719_i), EC 2.7.7.63
   H(+) + lipoate + ATP ⇌ diphosphate(3-) + lipoyl-AMP(1-)  (intracellular)
   Genes: SALIVA_RS05315 [SALIVA_1088]